Pathway: Cysteine and methionine metabolism - Enterobacter sp. YSU
KEGG pathway enty00270
Organism: Enterobacter sp. YSU (Prokaryotes > Bacteria > Enterobacteria > Enterobacter)
Projected from a reference pathway through KEGG orthologs, so not all of it need apply to this organism.
Only part of this genome's gene assignments is listed here.
Class: Metabolism > Amino acid metabolism

Cysteine and methionine are sulfur-containing amino acids. Cysteine is synthesized from serine through different pathways in different organism groups. In bacteria and plants, cysteine is converted from serine (via acetylserine) by transfer of hydrogen sulfide. In animals, methionine-derived homocysteine is used as sulfur source and its condensation product with serine (cystathionine) is converted to cysteine. Cysteine is metabolized to pyruvate in multiple routes. Methionine is an essential amino acid, which animals cannot synthesize. In bacteria and plants, methionine is synthesized from aspartate. S-Adenosylmethionine (SAM), synthesized from methionine and ATP, is a methyl group donor in many important transfer reactions including DNA methylation for regulation of gene expression. SAM may also be used to regenerate methionine in the methionine salvage pathway.

## Methionine biosynthesis, aspartate => homoserine => methionine (module M00017, complete in this genome)
Step 1: L-Aspartate => 4-Phospho-L-aspartate. ATP + L-Aspartate <=> ADP + 4-Phospho-L-aspartate (R00480, EC 2.7.2.4). Catalysed by aspartate kinase: lysC (H2Z33_06335); bifunctional aspartokinase / homoserine dehydrogenase 1: thrA (H2Z33_04680).
Step 2: 4-Phospho-L-aspartate => L-Aspartate 4-semialdehyde. L-Aspartate 4-semialdehyde + Orthophosphate + NADP+ <=> 4-Phospho-L-aspartate + NADPH + H+ (R02291, EC 1.2.1.11). Catalysed by aspartate-semialdehyde dehydrogenase: asd (H2Z33_09875).
Step 3: L-Aspartate 4-semialdehyde <=> L-Homoserine. L-Homoserine + NAD+ <=> L-Aspartate 4-semialdehyde + NADH + H+ (R01773, EC 1.1.1.3). Catalysed by bifunctional aspartokinase / homoserine dehydrogenase 1: thrA. Alternatively: L-Homoserine + NADP+ <=> L-Aspartate 4-semialdehyde + NADPH + H+ (R01775, EC 1.1.1.3). Catalysed by bifunctional aspartokinase / homoserine dehydrogenase 1: thrA.
Step 4: L-Homoserine <=> O-Succinyl-L-homoserine. Succinyl-CoA + L-Homoserine <=> CoA + O-Succinyl-L-homoserine (R01777, EC 2.3.1.46). Catalysed by homoserine O-succinyltransferase/O-acetyltransferase: metA (H2Z33_06395).
Step 5: O-Succinyl-L-homoserine => L-Cystathionine. O-Succinyl-L-homoserine + L-Cysteine <=> L-Cystathionine + Succinate (R03260, EC 2.5.1.48). Catalysed by cystathionine gamma-synthase: metB (H2Z33_08475).
Step 6: From the product of step 3: L-Homoserine => O-Phospho-L-homoserine. ATP + L-Homoserine <=> ADP + O-Phospho-L-homoserine (R01771, EC 2.7.1.39). Catalysed by homoserine kinase: thrB (H2Z33_04675).
Step 7: O-Phospho-L-homoserine => L-Cystathionine. Reaction R13363.
Step 8: L-Cystathionine => L-Homocysteine. L-Cystathionine + H2O <=> L-Homocysteine + Ammonia + Pyruvate (R01286, EC 4.4.1.13). Catalysed by cysteine-S-conjugate beta-lyase: metC (H2Z33_12380); cysteine-S-conjugate beta-lyase: H2Z33_21065.
Step 9: L-Homocysteine => L-Methionine. 5-Methyltetrahydrofolate + L-Homocysteine <=> Tetrahydrofolate + L-Methionine (R00946, EC 2.1.1.13). Catalysed by 5-methyltetrahydrofolate--homocysteine methyltransferase: metH (H2Z33_06370).

## Methionine salvage pathway (module M00034, complete in this genome)
Step 1: L-Methionine => S-Adenosyl-L-methionine. Orthophosphate + Diphosphate + S-Adenosyl-L-methionine <=> ATP + L-Methionine + H2O (R00177, EC 2.5.1.6). Catalysed by S-adenosylmethionine synthetase: metK (H2Z33_12665).
Step 2: S-Adenosyl-L-methionine => S-Adenosylmethioninamine. S-Adenosyl-L-methionine + H+ <=> S-Adenosylmethioninamine + CO2 (R00178, EC 4.1.1.50). Catalysed by S-adenosylmethionine decarboxylase: speD (H2Z33_04145).
Step 3: S-Adenosylmethioninamine => 5'-Methylthioadenosine. S-Adenosylmethioninamine + Putrescine <=> 5'-Methylthioadenosine + Spermidine (R01920, EC 2.5.1.16). Catalysed by spermidine synthase: speE (H2Z33_04140).
Step 4: 5'-Methylthioadenosine => 5-Methylthio-D-ribose. 5'-Methylthioadenosine + H2O <=> Adenine + 5-Methylthio-D-ribose (R01401, EC 3.2.2.9). Catalysed by adenosylhomocysteine nucleosidase: mtnN (H2Z33_03935).
Step 5: 5-Methylthio-D-ribose => S-Methyl-5-thio-D-ribose 1-phosphate. Reaction R04143.
Step 6: S-Methyl-5-thio-D-ribose 1-phosphate <=> S-Methyl-5-thio-D-ribulose 1-phosphate (R04420, EC 5.3.1.23). Catalysed by methylthioribose-1-phosphate isomerase: mtnA (H2Z33_01755).
Step 7: S-Methyl-5-thio-D-ribulose 1-phosphate => 2,3-Diketo-5-methylthiopentyl-1-phosphate. Reaction R07392.
Step 8: 2,3-Diketo-5-methylthiopentyl-1-phosphate => 2-Hydroxy-3-keto-5-methylthiopentenyl-1-phosphate. Reaction R07393.
Step 9: 2-Hydroxy-3-keto-5-methylthiopentenyl-1-phosphate => 1,2-Dihydroxy-5-(methylthio)pent-1-en-3-one. Reaction R07394.
* Alternative to steps 8-9: 2,3-Diketo-5-methylthiopentyl-1-phosphate => 1,2-Dihydroxy-5-(methylthio)pent-1-en-3-one. 2,3-Diketo-5-methylthiopentyl-1-phosphate + H2O <=> 1,2-Dihydroxy-5-(methylthio)pent-1-en-3-one + Orthophosphate (R07395, EC 3.1.3.77). Catalysed by enolase-phosphatase E1: mtnC (H2Z33_01735).
Step 10: 1,2-Dihydroxy-5-(methylthio)pent-1-en-3-one => 4-Methylthio-2-oxobutanoic acid. Reaction R07364.
Step 11: 4-Methylthio-2-oxobutanoic acid => L-Methionine. 4-Methylthio-2-oxobutanoic acid + L-Glutamate <=> L-Methionine + 2-Oxoglutarate (R07396, EC 2.6.1.57). Catalysed by aromatic-amino-acid transaminase: tyrB (H2Z33_06195).

## Further reactions
* S-Adenosyl-L-homocysteine => S-Ribosyl-L-homocysteine. S-Adenosyl-L-homocysteine + H2O <=> S-Ribosyl-L-homocysteine + Adenine (R00194, EC 3.2.2.9). Catalysed by adenosylhomocysteine nucleosidase: mtnN.
* S-Adenosyl-L-methionine => S-Adenosyl-L-homocysteine. S-Adenosyl-L-methionine + DNA cytosine <=> S-Adenosyl-L-homocysteine + 5-Methylcytosine in DNA (R04858, EC 2.1.1.37). Catalysed by DNA (cytosine-5)-methyltransferase 1: H2Z33_11600.
* L-Serine <=> O-Acetyl-L-serine. L-Serine + Acetyl-CoA <=> O-Acetyl-L-serine + CoA (R00586, EC 2.3.1.30). Catalysed by serine O-acetyltransferase: cysE (H2Z33_06965).
* L-Homocysteine => L-Methionine. S-Methyl-L-methionine + L-Homocysteine <=> 2 L-Methionine (R11063, EC 2.1.1.10). Catalysed by homocysteine S-methyltransferase: mmuM (H2Z33_03110).
* L-Homoserine => O-Acetyl-L-homoserine. Acetyl-CoA + L-Homoserine <=> CoA + O-Acetyl-L-homoserine (R01776, EC 2.3.1.31). Catalysed by homoserine O-succinyltransferase/O-acetyltransferase: metA.
* O-Acetyl-L-homoserine => L-Homocysteine. O-Acetyl-L-homoserine + Thiosulfate + Thioredoxin + H+ <=> L-Homocysteine + Sulfite + Thioredoxin disulfide + Acetate (R02026). Catalysed by cystathionine gamma-synthase: metB.
* O-Acetyl-L-homoserine => L-Cystathionine. O-Acetyl-L-homoserine + L-Cysteine <=> L-Cystathionine + Acetate (R03217, EC 2.5.1.48). Catalysed by cystathionine gamma-synthase: metB.
* O-Succinyl-L-homoserine => 2-Oxobutanoate. O-Succinyl-L-homoserine + H2O <=> 2-Oxobutanoate + Succinate + Ammonia (R00999, EC 2.5.1.48). Catalysed by cystathionine gamma-synthase: metB.
* 2-Oxobutanoate <=> (S)-2-Aminobutanoate. (S)-2-Aminobutanoate + 2-Oxoglutarate <=> 2-Oxobutanoate + L-Glutamate (R10991, EC 2.6.1.42). Catalysed by branched-chain amino acid aminotransferase: ilvE (H2Z33_08595).
* (S)-2-Aminobutanoate => gamma-L-Glutamyl-L-2-aminobutyrate. ATP + L-Glutamate + (S)-2-Aminobutanoate <=> ADP + Orthophosphate + gamma-L-Glutamyl-L-2-aminobutyrate (R10993, EC 6.3.2.2). Catalysed by glutamate---cysteine ligase: gshA (H2Z33_13865).
* O-Succinyl-L-homoserine => L-Homocysteine. O-Succinyl-L-homoserine + Hydrogen sulfide <=> L-Homocysteine + Succinate (R01288, EC 2.5.1.48). Catalysed by cystathionine gamma-synthase: metB.
* L-Cysteine <=> Pyruvate. L-Cysteine + H2O <=> Hydrogen sulfide + Pyruvate + Ammonia (R00782, EC 4.4.1.13). Catalysed by cysteine-S-conjugate beta-lyase: metC; cysteine-S-conjugate beta-lyase: H2Z33_21065.
* Mercaptopyruvate => Pyruvate. Mercaptopyruvate + Thioredoxin <=> Hydrogen sulfide + Pyruvate + Thioredoxin disulfide (R03105, EC 2.8.1.2). Catalysed by thiosulfate/3-mercaptopyruvate sulfurtransferase: sseA (H2Z33_14890).
* D-Cysteine => Pyruvate. D-Cysteine + H2O <=> Hydrogen sulfide + Ammonia + Pyruvate (R01874, EC 4.4.1.15). Catalysed by D-cysteine desulfhydrase: dcyD (H2Z33_17310).
* L-Cystine => Thiocysteine. L-Cystine + H2O <=> Pyruvate + Ammonia + Thiocysteine (R02408, EC 4.4.1.13). Catalysed by cysteine-S-conjugate beta-lyase: metC; cysteine-S-conjugate beta-lyase: H2Z33_21065.
* O-Phospho-L-serine <=> 3-Phosphonooxypyruvate. O-Phospho-L-serine + 2-Oxoglutarate <=> 3-Phosphonooxypyruvate + L-Glutamate (R04173, EC 2.6.1.52). Catalysed by phosphoserine aminotransferase: serC (H2Z33_23050).
* 3-Phosphonooxypyruvate <=> 3-Phospho-D-glycerate. 3-Phospho-D-glycerate + NAD+ <=> 3-Phosphonooxypyruvate + NADH + H+ (R01513, EC 1.1.1.95). Catalysed by D-3-phosphoglycerate dehydrogenase / 2-oxoglutarate reductase: serA (H2Z33_12820).
* O-Acetyl-L-serine => S-Sulfo-L-cysteine. O-Acetyl-L-serine + Thiosulfate <=> S-Sulfo-L-cysteine + Acetate (R03132, EC 2.5.1.144). Catalysed by S-sulfo-L-cysteine synthase (O-acetyl-L-serine-dependent): cysM (H2Z33_15305).
* (2R)-3-Sulfolactate <=> 3-Sulfopyruvate. (2R)-3-Sulfolactate + NAD+ <=> 3-Sulfopyruvate + NADH + H+ (R07136, EC 1.1.1.37). Catalysed by malate dehydrogenase: mdh (H2Z33_10710).

## Modules complete in this genome
* Cysteine biosynthesis, serine => cysteine (M00021)
* Methionine salvage pathway (M00034)
* Methionine biosynthesis, aspartate => homoserine => methionine (M00017)
